KBase model GCF_001553605.1: Lysine biosynthesis
Organism: Desulfovibrio fairfieldensis
7 reactions and 5 genes.
The model file names no subsystems; reactions are grouped by the subsystem or pathway that their identifiers have in BiGG, VMH, KEGG or MetaCyc, so a group may be only a fragment of its pathway.

reaction | equation | compartment | EC | gene rule | PMID
rxn01974_c0: LL-2,6-Diaminoheptanedioate 2-epimerase | LL-2,6-Diaminopimelate <=> meso-2,6-Diaminopimelate | cytosol | 5.1.1.7 | AXF13_RS11085 and AXF13_RS04205 | -
rxn02011_c0: UDP-N-acetylmuramoyl-L-alanyl-D-glutamate:(L)-meso-2,6-diaminoheptanedioate gamma-ligase (ADP-forming) | ATP + meso-2,6-Diaminopimelate + UDP-N-acetylmuramoyl-L-alanyl-D-glutamate => ADP + Phosphate + H+ + UDP-N-acetylmuramoyl-L-alanyl-D-gamma-glutamyl-meso-2-6-diaminopimelate | cytosol | 6.3.2.13 | AXF13_RS07335 | -
rxn03164_c0: UDP-N-acetylmuramoyl-L-alanyl-D-glutamyl-meso-2,6-diaminoheptanedioate:D-alanyl-D-alanine ligase(ADP-forming) | ATP + Ala-Ala + UDP-N-acetylmuramoyl-L-alanyl-D-gamma-glutamyl-meso-2-6-diaminopimelate => ADP + Phosphate + H+ + UDP-N-acetylmuramoyl-L-alanyl-D-glutamyl-6-carboxy-L-lysyl-D-alanyl- D-alanine | cytosol | 6.3.2.10, 6.3.2.15 | - | -
rxn00313_c0: meso-2,6-diaminoheptanedioate carboxy-lyase (L-lysine-forming) | H+ + meso-2,6-Diaminopimelate => CO2 + L-Lysine | cytosol | 4.1.1.20 | AXF13_RS05000 | -
rxn03012_c0: rxn03012 | L-2-Amino-6-oxopimelate => H2O + H+ + tetrahydrodipicolinate | cytosol | 3.5.99.- | - | -
rxn07441_c0: LL-2,6-diaminoheptanedioate:2-oxoglutarate aminotransferase | 2-Oxoglutarate + LL-2,6-Diaminopimelate <=> H2O + L-Glutamate + H+ + tetrahydrodipicolinate | cytosol | 2.6.1.83 | AXF13_RS04210 | -
rxn02929_c0: 2,3,4,5-Tetrahydrodipicolinate:NADP+ oxidoreductase | NADPH + H+ + Dihydrodipicolinate => NADP + tetrahydrodipicolinate | cytosol | 1.3.1.26 | - | -